One subsystem of 1502.338 (emmamglass/PATHGENN), a genome-scale metabolic model of Clostridium perfringens: 7 reactions and 10 genes.
The model file names no subsystems; reactions are grouped by the subsystem or pathway that their identifiers have in BiGG, VMH, KEGG or MetaCyc, so a group may be only a fragment of its pathway.
Identifiers like cpe:CPE0550 are KEGG genes, often of other species, which seem to stand in for this genome's matching genes.

reaction | equation | compartment | EC | gene rule | PMID
S-adenosylmethioninamine:cadaverine 3-aminopropyltransferase | Cadaverine + S-Adenosylmethioninamine <=> Aminopropylcadaverine + H+ + 5-Methylthioadenosine | cytosol | 2.5.1.16 | cpe:CPE0550 | -
GLUTATHIONE PEROXIDASE 6 | H2O2 + 2 GSH => 2 H2O + Oxidized glutathione | cytosol | 1.11.1.9 | cpe:CPE0954 or cpe:CPE0911 | -
Cytosol Aminopeptidase | R-S-Cysteinylglycine + H2O <=> Glycine + R-S-Alanine | cytosol | 3.4.11.1, 3.4.11.2, 3.4.11.23 | cpf:CPF_2824 or cpf:CPF_2512 or cpe:CPE2148 or nur:ATY38_14835 | -
L-cysteinylglycine dipeptidase | Cys-Gly + H2O <=> Glycine + L-Cysteine | cytosol | 3.4.11.1, 3.4.11.2, 3.4.11.23 | cpf:CPF_2824 or cpf:CPF_2512 or cpe:CPE2148 or nur:ATY38_14835 | -
Gamma-Glutamylcysteine Synthetase | ATP + L-Glutamate + L-Cysteine => ADP + Phosphate + H+ + gamma-Glutamylcysteine | cytosol | 6.3.2.2 | cpf:CPF_1825 or roc:HF520_08350 | -
(5-L-Glutamyl)-L-amino-acid 5-glutamyltransferase (cyclizing) | gamma-Glutamylcysteine => 5-Oxoproline + L-Cysteine | cytosol | 2.3.2.4 | det:DET1452 | -
(5-L-Glutamyl)-L-amino-acid 5-glutamyltransferase (cyclizing) | (5-L-Glutamyl)-L-amino acid <=> L-Amino acid + 5-Oxoproline | cytosol | 2.3.2.4 | det:DET1452 | -

Genes: cpe:CPE0550, cpe:CPE0954, cpe:CPE0911, cpf:CPF_2824, cpf:CPF_2512, cpe:CPE2148, nur:ATY38_14835, det:DET1452, cpf:CPF_1825, roc:HF520_08350

Subsystem: Glutathione metabolism